Pathway: Degradation of aromatic compounds - Nonlabens ponticola
KEGG pathway noj01220
Organism: Nonlabens ponticola (Prokaryotes > Bacteria > Bacteroidota > Nonlabens)
Derived from the reference map by orthology, which does not show that the pathway is active here.
Only part of this genome's gene assignments is listed here.
Class: Pathway map

## Reactions
* 2-Hydroxy-6-ketononatrienedioate => 2-Hydroxy-2,4-pentadienoate. 2-Hydroxy-6-ketononatrienedioate + H2O <=> 2-Hydroxy-2,4-pentadienoate + Fumarate (R06789, EC 3.7.1.14). Catalysed by 2-hydroxy-6-oxonona-2,4-dienedioate hydrolase: EJ995_12925.
* Succinate + 2-Hydroxy-2,4-pentadienoate => 2-Hydroxy-6-oxonona-2,4-diene-1,9-dioate. 2-Hydroxy-2,4-pentadienoate + Succinate <=> 2-Hydroxy-6-oxonona-2,4-diene-1,9-dioate + H2O (R02603, EC 3.7.1.14). Catalysed by 2-hydroxy-6-oxonona-2,4-dienedioate hydrolase: EJ995_12925.
* 6-Hydroxyhexanoic acid => Adipate semialdehyde. 6-Hydroxyhexanoic acid + NADP+ <=> Adipate semialdehyde + NADPH + H+ (R05231, EC 1.1.1.2). Catalysed by alcohol dehydrogenase (NADP+): EJ995_05885.
